Arginine and proline metabolism in Clostridiales bacterium UBA4696 (metagenomic species pangenome msp_0596)
Subsystem of Gut microbiome atlas model msp_0596, a genome-scale metabolic model of Clostridiales bacterium UBA4696 (metagenomic species pangenome msp_0596). It holds 26 reactions.
The model file names no subsystems; reactions are grouped by the subsystem or pathway that their identifiers have in BiGG, VMH, KEGG or MetaCyc, so a group may be only a fragment of its pathway.

- L-Arginine + H+ -> CO2 + Agmatine in the cytosol. L-Arginine carboxy-lyase (EC 4.1.1.19), no gene assigned.
- H2O + Agmatine -> Urea + Putrescine in the cytosol. Agmatine amidinohydrolase (EC 3.5.3.11), no gene assigned.
- Acetyl-CoA + Putrescine -> CoA + H+ + N-Acetylputrescine in the cytosol. Acetyl-CoA:alkane-alpha,omega-diamine N-acetyltransferase (EC 2.3.1.57), no gene assigned.
- H2O + N-Acetylornithine -> Acetate + Ornithine in the cytosol. N2-Acetyl-L-ornithine amidohydrolase (EC 3.5.1.14, 3.5.1.16), no gene assigned.
- Ornithine + H+ -> CO2 + Putrescine in the cytosol. L-Ornithine carboxy-lyase (EC 4.1.1.17), no gene assigned.
- Ornithine -> NH3 + H+ + L-Proline in the cytosol. L-Ornithine ammonia-lyase(cyclizing) (EC 4.3.1.12), no gene assigned.
- NAD + L-Proline <-> NADH + H+ + 1-Pyrroline-5-carboxylate in the cytosol. L-Proline:NAD+ 5-oxidoreductase (EC 1.5.1.2), no gene assigned.
- NADP + L-Proline <-> NADPH + H+ + 1-Pyrroline-5-carboxylate in the cytosol. L-Proline:NADP+ 5-oxidoreductase (EC 1.5.1.2), no gene assigned.
- Ornithine + Carbamoylphosphate -> Phosphate + 2 H+ + Citrulline in the cytosol. Carbamoyl-phosphate:L-ornithine carbamoyltransferase (EC 2.1.3.3), no gene assigned.
- 3 NADPH + 4 O2 + 2 L-Arginine + 3 H+ <-> 4 H2O + 3 NADP + 2 Citrulline + 2 NO in the cytosol. L-Arginine,NADPH:oxygen oxidoreductase (nitric-oxide-forming) (EC 1.14.13.39), no gene assigned.
- L-Glutamate + N-Acetylornithine <-> Ornithine + N-Acetyl-L-glutamate in the cytosol. N2-Acetyl-L-ornithine:L-glutamate N-acetyltransferase (EC 2.3.1.35), no gene assigned.
- ATP + H+ + N-Acetyl-L-glutamate <-> ADP + n-acetylglutamyl-phosphate in the cytosol. ATP:N-acetyl-L-glutamate 5-phosphotransferase (EC 2.7.2.8), no gene assigned.
- NADP + Phosphate + 2-Acetamido-5-oxopentanoate <-> NADPH + n-acetylglutamyl-phosphate in the cytosol. N-Acetyl-L-glutamate-5-semialdehyde:NADP+ 5-oxidoreductase (EC 1.2.1.38), no gene assigned.
- H2O + Creatinine -> Creatine in the cytosol. Creatinine amidohydrolase (EC 3.5.2.10), no gene assigned.
- H2O + NADP + 4-Aminobutanal -> NADPH + 2 H+ + GABA in the cytosol. 4-Aminobutyraldehyde:NAD+ oxidoreductase (EC 1.2.1.3), no gene assigned.
- 2-Oxoglutarate + N-Acetylornithine <-> L-Glutamate + 2-Acetamido-5-oxopentanoate in the cytosol. N2-Acetyl-L-ornithine:2-oxoglutarate aminotransferase (EC 2.6.1.11), no gene assigned.
- ATP + L-Glutamate + H+ <-> ADP + L-Glutamyl 5-phosphate in the cytosol. ATP:L-glutamate 5-phosphotransferase (EC 2.7.2.11), no gene assigned.
- NADP + Phosphate + L-Glutamate5-semialdehyde <-> NADPH + L-Glutamyl 5-phosphate in the cytosol. L-Glutamate-5-semialdehyde:NADP+ 5-oxidoreductase (phosphorylationg) (EC 1.2.1.41), no gene assigned.
- Acetyl-CoA + L-Glutamate -> CoA + H+ + N-Acetyl-L-glutamate in the cytosol. Acetyl-CoA:L-glutamate N-acetyltransferase (EC 2.3.1.1), no gene assigned.
- H2O + NAD + 4-Aminobutanal -> NADH + 2 H+ + GABA in the cytosol. 4-aminobutanal:NAD+ 1-oxidoreductase (EC 1.2.1.19, 1.2.1.3), no gene assigned.
- H2O + 4-Guanidinobutanamide -> NH3 + 4-Guanidinobutanoate in the cytosol. 4-Guanidinobutanamide amidohydrolase (EC 3.5.1.4), no gene assigned.
- NAD + trans-4-Hydroxy-L-proline <-> NADH + H+ + 3-Hydroxy-L-1-pyrroline-5-carboxylate in the cytosol. trans-4-Hydroxy-L-proline:NAD+ 5-oxidoreductase (EC 1.5.1.2, 1.5.1.12), no gene assigned.
- NADP + trans-4-Hydroxy-L-proline <-> NADPH + H+ + 3-Hydroxy-L-1-pyrroline-5-carboxylate in the cytosol. trans-4-Hydroxy-L-proline:NADP+ 5-oxidoreductase (EC 1.5.1.2, 1.5.1.12), no gene assigned.
- H2O + NAD + N4-Acetylaminobutanal -> NADH + 2 H+ + 4-Acetamidobutanoate in the cytosol. N4-Acetylaminobutanal:NAD+ oxidoreductase (EC 1.2.1.3), no gene assigned.
- Carbamoylphosphate + N-Acetylornithine -> Phosphate + 2 H+ + N-Acetyl-L-citrulline in the cytosol. carbamoyl-phosphate:N2-acetyl-L-ornithine carbamoyltransferase (EC 2.1.3.9), no gene assigned.
- H2O + O2 + gamma-L-Glutamylputrescine -> NH3 + H2O2 + gamma-glutamyl-gamma-butyraldehyde in the cytosol. rxn05124 (EC 1.4.3.-), no gene assigned.